succinate to chytochrome c oxidase via cytochrome c6 in an organism or community that the file does not name
Subsystem of EL (cumbof/muODE), a genome-scale metabolic model of an organism or community that the file does not name. It holds 7 reactions.

- Fumarate + Menaquinol 8 → Succinate + Menaquinone 8 in the cytosol. fumarate reductase (EC 1.3.5.1), no gene assigned.
- Succinate + Ubiquinone-8 → Fumarate + Ubiquinol-8 in the cytosol. fumarate reductase complex (i.e. FRD, involved in anaerobic respiration, repressed in aerobic respiration) (EC 1.3.5.1), no gene assigned.
- Fumarate + 2-Demethylmenaquinol 8 → Succinate + 2-Demethylmenaquinone 8 in the cytosol. fumarate reductase (EC 1.3.5.1), no gene assigned.
- Succinate + Ubiquinone-6 → Fumarate + Ubiquinol-6 in the cytosol. Succinic dehydrogenase (EC 1.3.5.1), no gene assigned.
- Fumarate + Menaquinol6 → Succinate + Menaquinone6 in the cytosol. fumarate reductase (EC 1.3.5.1), no gene assigned.
- Fumarate [cytosol] + mql7 [extracellular space] ⇌ Succinate [cytosol] + Menaquinone 7 [extracellular space]. succinate dehydrogenase (menaquinol 7:0 proton) (EC 1.3.5.1), no gene assigned.
- Fumarate [cytosol] + methymenaquinol 7 [extracellular space] → Succinate [cytosol] + methylmenaquinone 7 [extracellular space]. succinate dehydrogenase (methylmenaquinol 7: 0proton) (EC 1.3.5.1), no gene assigned.